akk_GCF_023516715.1 (Zhangjyfree/fast-mic-manuscript): factor 430 biosynthesis
Organism: an organism or community that the file does not name
3 reactions and 1 gene.

reaction | equation | compartment | EC | gene rule | PMID
S-Adenosyl-L-methionine:uroporphyrin-III C-methyltransferase | 2 S-Adenosyl-L-methionine + UroporphyrinogenIII <=> H+ + 2 S-Adenosyl-homocysteine + Precorrin 2 | cytosol | 2.1.1.107 | NZ_JAMGSI010000002_1_388 | -
S-adenosyl-L-methionine:uroporphyrinogen-III C-methyltransferase | S-Adenosyl-L-methionine + UroporphyrinogenIII <=> H+ + S-Adenosyl-homocysteine + Precorrin 1 | cytosol | 2.1.1.107 | NZ_JAMGSI010000002_1_388 | -
S-adenosyl-L-methionine:precorrin-1 C-methyltransferase | S-Adenosyl-L-methionine + Precorrin 1 <=> S-Adenosyl-homocysteine + Precorrin 2 | cytosol | 2.1.1.107 | NZ_JAMGSI010000002_1_388 | -